beta-Alanine metabolism in Phascolarctobacterium faecium (metagenomic species pangenome msp_0131)
Subsystem of Gut microbiome atlas model msp_0131, a genome-scale metabolic model of Phascolarctobacterium faecium (metagenomic species pangenome msp_0131). It holds 5 reactions.
The model file names no subsystems; reactions are grouped by the subsystem or pathway that their identifiers have in BiGG, VMH, KEGG or MetaCyc, so a group may be only a fragment of its pathway.

reaction | equation | compartment | EC | gene rule | PMID
L-Aspartate 1-carboxy-lyase | L-Aspartate + H+ => CO2 + beta-Alanine | cytosol | 4.1.1.11, 4.1.1.15 | - | -
(R)-Pantoate:beta-alanine ligase (AMP-forming) | ATP + beta-Alanine + Pantoate => PPi + AMP + PAN | cytosol | 6.3.2.1 | - | -
beta-Aminopropion aldehyde:NAD+ oxidoreductase | H2O + NAD + 3-Aminopropanal => NADH + 2 H+ + beta-Alanine | cytosol | 1.2.1.3 | - | -
3-Hydroxypropionyl-CoA hydro-lyase | 3-Hydroxypropanoyl-CoA <=> H2O + Acrylyl-CoA | cytosol | 4.2.1.17 | - | -
Propanoyl-CoA:(acceptor) 2,3-oxidoreductase | Acrylyl-CoA + FADH2 => FAD + Propionyl-CoA | cytosol | 1.3.99.3 | - | -